Aminobenzoate degradation in Lactiplantibacillus plantarum
Subsystem of Lactobacillus plantarum strain Nizo2802 (Tjmoutinho/Lactobacillus), a genome-scale metabolic model of Lactiplantibacillus plantarum. It holds 3 reactions and 2 genes.
The model file names no subsystems; reactions are grouped by the subsystem or pathway that their identifiers have in BiGG, VMH, KEGG or MetaCyc, so a group may be only a fragment of its pathway.

reaction | equation | compartment | EC | gene rule | PMID
rxn03869_c: Acylamide aminohydrolase | H2O + Benzamide => NH3 + Benzoate | cytosol | 3.5.1.4 | 1590_._214_._peg_._2026 | -
rxn03721_c: rxn03721 | H2O + DNTP <=> H+ + PNP + DETP | cytosol | 3.1.8.1 | 1590_._214_._peg_._2232 | -
rxn03837_c: rxn03837 | H2O + Paraoxon <=> H+ + PNP + Diethylphosphoric acid | cytosol | 3.1.8.1 | 1590_._214_._peg_._2232 | -